AGORA2 Enterococcus faecium TX0133A: Drug metabolism
Organism: Enterococcus faecium TX0133A
4 reactions and 2 genes.

1. Chloramphenicol Microbiota nitroreduction
   Chloramphenicol + H+ + NADPH ⇌ H2O + NADP+ + Nitrosochloramphenicol  (cytosol)
   Genes: 749521.3.2047.peg

2. Clonazepam Microbiota nitroreduction
   Clonazepam + 3 H+ + 3 NADPH ⇌ 7-Aminoclonazepam + 2 H2O + 3 NADP+  (cytosol)
   Genes: 749521.3.2047.peg

3. Cytidine Deaminase (Gemcitabine)
   Gemcitabine + H2O + H+ → 2,2-Difluorodeoxyuridine + Ammonium  (cytosol)
   Genes: 749521.3.259.peg

4. Nitrazepam Microbiota nitroreduction
   3 H+ + 3 NADPH + Nitrazepam, Benzalin, Neozepam ⇌ 7-Amino Nitrozepam + 2 H2O + 3 NADP+  (cytosol)
   Genes: 749521.3.2047.peg